Methanobacterium_formicicum_DSM_3637 (FreilichLab/Supplementary_methanogenesis): Exchange and demand reactions
Organism: Methanobacterium formicicum DSM 3637
58 reactions.

Boundary reactions, extracellular, leaves the system: Acetate; O2; Formate; Propionate.
Boundary reactions, extracellular, both ways: ocdca; Cobinamide; Cl-; Mn2+; Ca2+; octadecenoate; Molybdenum; 4-Hydroxyphenylacetate; Thiamin; Methane; L-Glutamine; Ni2+; Phosphate; Taurine; L-Proline; D-Alanine; Myristic acid; Spermine; Co2+; Zn2+; Mg; CO2; H+; PACT; Nitrate; L-Alanine; PPi; Cu2+; N2; H2O; Nicotinamide ribonucleotide; Dephospho-CoA; NH3; Uracil; ddca; fe3; Selenate; H2S; Indoleacetate; Cytosine; Flagellin[e0] null; K+; Na+; Oxidized glutathione; Fe2+; HYXN; BET; CO; Urea.
Boundary reactions, cytosol, both ways: Membrane lipid[c0] null; glycogen(n-1); NDP-2-acetamino-2,4-dideoxy-5-O-methyl-hexos-5-ulo-1,5-pyranose[c0] null; Biomass; tRNA(SeCys).